Lactobacillus rhamnosus strain Lrh47 (Tjmoutinho/Lactobacillus): Carbon fixation in photosynthetic organisms
Organism: Lacticaseibacillus rhamnosus
3 reactions and 6 genes.
The model file names no subsystems; reactions are grouped by the subsystem or pathway that their identifiers have in BiGG, VMH, KEGG or MetaCyc, so a group may be only a fragment of its pathway.

1. Sedoheptulose 1,7-bisphosphate D-glyceraldehyde-3-phosphate-lyase, EC 4.1.2.-, 4.1.2.13
   Sedoheptulose 1,7-bisphosphate ⇌ Glycerone-phosphate + D-Erythrose4-phosphate  (cytosol)
   Genes: 47715_._280_._peg_._2423 or 47715_._280_._peg_._2461 or 47715_._280_._peg_._2535 or 47715_._280_._peg_._710

2. Sedoheptulose 1,7-bisphosphate 1-phosphohydrolase, EC 3.1.3.11, 3.1.3.37
   H2O + Sedoheptulose 1,7-bisphosphate → Phosphate + Sedoheptulose7-phosphate  (cytosol)
   Genes: 47715_._280_._peg_._198

3. D-fructose-6-phosphate D-erythrose-4-phosphate-lyase (adding phosphate; acetyl-phosphate-forming), EC 4.1.2.22
   Phosphate + D-fructose-6-phosphate → H2O + Acetylphosphate + D-Erythrose4-phosphate  (cytosol)
   Genes: 47715_._280_._peg_._15

Genes: 47715_._280_._peg_._2423, 47715_._280_._peg_._2461, 47715_._280_._peg_._2535, 47715_._280_._peg_._710, 47715_._280_._peg_._198, 47715_._280_._peg_._15